Path2Models BMID000000141393: Indole alkaloid biosynthesis
Organism: Acidobacterium capsulatum (strain ATCC 51196 / DSM 11244 / JCM 7670)
1 reaction and 1 gene.
The model assigns no subsystems; reactions are grouped by the KEGG pathway of their KEGG reaction, so a group may be only a fragment of its pathway. Arrows are two-way because the pipeline did not curate directions.

- H(+) + L-tryptophan zwitterion <=> CO(2) + tryptaminium in the intracellular. L-Tryptophan decarboxy-lyase (EC 4.1.1.28), encoded by MetaCyc_GKF4_2972_MONOMER.